One subsystem of 2702.455 (emmamglass/bacterialvaginosis_interactions), a genome-scale metabolic model of Gardnerella vaginalis: 4 reactions and 8 genes.
The model file names no subsystems; reactions are grouped by the subsystem or pathway that their identifiers have in BiGG, VMH, KEGG or MetaCyc, so a group may be only a fragment of its pathway.
Identifiers like blo:BL1356 are KEGG genes, often of other species, which seem to stand in for this genome's matching genes.

reaction | equation | compartment | EC | gene rule | PMID
Udp-N-Acetylmuramoyl-L-Alanyl-D-Glutamate:(L)-Meso-2,6-Diaminoheptanedioate Gamma-Ligase (Adp-Forming) | meso-2,6-Diaminopimelate + UDP-N-acetylmuramoyl-L-alanyl-D-glutamate + ATP → UDP-N-acetylmuramoyl-L-alanyl-D-gamma-glutamyl-meso-2-6-diaminopimelate + ADP + Phosphate + H+ | cytosol | 6.3.2.13 | blo:BL1356 or pacd:EGX94_09825 or smur:BWP33_05770 or mfi:DSM1535_2423 | -
UDP-N-acetylmuramoyl-L-alanyl-D-glutamyl-meso-2,6-diaminopimeloyl-D-alanyl-D-alanine synthetase | Ala-Ala + UDP-N-acetylmuramoyl-L-alanyl-D-gamma-glutamyl-meso-2-6-diaminopimelate + ATP ⇌ Phosphate + UDP-N-acetylmuramoyl-L-alanyl-D-glutamyl-6-carboxy-L-lysyl-D-alanyl- D-alanine + ADP + H+ | cytosol | 6.3.2.10, 6.3.2.15 | slac:SKTS_14590 or gva:HMPREF0424_1105 | -
N-Succinyl-LL-2,6-diaminoheptanedioate amidohydrolase | N-Succinyl-L-2,6-diaminopimelate + H2O ⇌ Succinate + LL-2,6-Diaminopimelate | cytosol | 3.5.1.18 | sgo:SGO_0459 | -
Acetyl-L,L-diaminopimelate aminotransferase | N-acetyl-LL-2,6-diaminopimelate + 2-Oxoglutarate ⇌ L-2-Acetamido-6-oxopimelate + L-Glutamate | cytosol | 2.6.1.- | sale:EPH95_01990 | -

Subsystem: Lysine biosynthesis